# Cardiolipin Biosynthesis CL(14:1(9Z)/18:2(9Z,12Z)/18:2(9Z,12Z)/18:2(9Z,12Z)) (SMP0097544, PW098567)

Organism: Drosophila melanogaster
Category: Metabolite Pathway / Metabolic

## Description
Cardiolipin (CL) is an important component of the inner mitochondrial membrane where it constitutes about 20% of the total lipid composition. It is essential for the optimal function of numerous enzymes that are involved in mitochondrial energy metabolism (Wikipedia). Cardiolipin biosynthesis occurs mainly in the mitochondria, but there also exists an alternative synthesis route for CDP-diacylglycerol that takes place in the endoplasmic reticulum. This second route may supplement this pathway. All membrane-localized enzymes are coloured dark green in the image. First, dihydroxyacetone phosphate (or glycerone phosphate) from glycolysis is used by the cytosolic enzyme glycerol-3-phosphate dehydrogenase [NAD(+)] to synthesize sn-glycerol 3-phosphate. Second, the mitochondrial outer membrane enzyme glycerol-3-phosphate acyltransferase esterifies an acyl-group to the sn-1 position of sn-glycerol 3-phosphate to form 1-acyl-sn-glycerol 3-phosphate (lysophosphatidic acid or LPA). Third, the enzyme 1-acyl-sn-glycerol-3-phosphate acyltransferase converts LPA into phosphatidic acid (PA or 1,2-diacyl-sn-glycerol 3-phosphate) by esterifying an acyl-group to the sn-2 position of the glycerol backbone. PA is then transferred to the inner mitochondrial membrane to continue cardiolipin synthesis. Fourth, magnesium-dependent phosphatidate cytidylyltransferase catalyzes the conversion of PA into CDP-diacylglycerol. Fifth, CDP-diacylglycerol--glycerol-3-phosphate 3-phosphatidyltransferase synthesizes phosphatidylglycerophosphate (PGP). Sixth, phosphatidylglycerophosphatase and protein-tyrosine phosphatase dephosphorylates PGP to form phosphatidylglycerol (PG). Last, cardiolipin synthase catalyzes the synthesis of cardiolipin by transferring a phosphatidyl group from a second CDP-diacylglycerol to PG. It requires a divalent metal cation cofactor.

## Reactions
1. NADH + Dihydroxyacetone phosphate + Hydrogen Ion => NAD + Glycerol 3-phosphate; catalysed by Glycerol-3-phosphate dehydrogenase [NAD(+)], cytoplasmic (Gpdh)
2. Myristoleoyl-CoA + Glycerol 3-phosphate => Coenzyme A + LPA(14:1(9Z)/0:0); catalysed by BcDNA.GH07066 (mino)
3. Linoleoyl-CoA + LPA(14:1(9Z)/0:0) => Coenzyme A + PA(14:1(9Z)/18:2(9Z,12Z)); catalysed by 1-acyl-sn-glycerol-3-phosphate acyltransferase (Agpat1)
4. Transport: PA(14:1(9Z)/18:2(9Z,12Z)) [Mitochondrial Outer Membrane] => PA(14:1(9Z)/18:2(9Z,12Z)) [Mitochondrial Inner Membrane]
5. Cytidine triphosphate + PA(14:1(9Z)/18:2(9Z,12Z)) => CDP-DG(14:1(9Z)/18:2(9Z,12Z)) + Pyrophosphate; catalysed by Phosphatidate cytidylyltransferase (CdsA-RA); EC 2.7.7.41
6. CDP-DG(14:1(9Z)/18:2(9Z,12Z)) + Glycerol 3-phosphate => Cytidine monophosphate + PGP(14:1(9Z)/18:2(9Z,12Z)); catalysed by CDP-diacylglycerol--glycerol-3-phosphate 3-phosphatidyltransferase (PL D); EC 2.7.8.5
7. Water + PGP(14:1(9Z)/18:2(9Z,12Z)) => PG(14:1(9Z)/18:2(9Z,12Z)) + Phosphate; catalysed by Phosphatidylglycerophosphatase and protein-tyrosine phosphatase 1 (PTPMT1)
8. CDP-DG(18:2(9Z,12Z)/18:2(9Z,12Z)) + PG(14:1(9Z)/18:2(9Z,12Z)) => Cytidine monophosphate + CL(14:1(9Z)/18:2(9Z,12Z)/18:2(9Z,12Z)/18:2(9Z,12Z)); catalysed by Probable cardiolipin synthase (CMP-forming) (CLS)

## Linked pathways
Glycolysis via Dihydroxyacetone phosphate

## Proteins
Phosphatidate cytidylyltransferase (CdsA-RA, B6IDT4); BcDNA.GH07066 (mino, Q9Y137); 1-acyl-sn-glycerol-3-phosphate acyltransferase (Agpat1, Q9VYJ4); Glycerol-3-phosphate dehydrogenase [NAD(+)], cytoplasmic (Gpdh, Q9VML0); CDP-diacylglycerol--glycerol-3-phosphate 3-phosphatidyltransferase (PL D, Q9VE36); Phosphatidylglycerophosphatase and protein-tyrosine phosphatase 1 (PTPMT1, Q9VCI6); Probable cardiolipin synthase (CMP-forming) (CLS, Q9VBN4)

## Metabolites
CDP-DG(14:1(9Z)/18:2(9Z,12Z)); CDP-DG(18:2(9Z,12Z)/18:2(9Z,12Z)); CL(14:1(9Z)/18:2(9Z,12Z)/18:2(9Z,12Z)/18:2(9Z,12Z)); Coenzyme A; Cytidine monophosphate; Cytidine triphosphate; Dihydroxyacetone phosphate; Glycerol 3-phosphate; Hydrogen Ion; LPA(14:1(9Z)/0:0); Linoleoyl-CoA; Myristoleoyl-CoA; NAD; NADH; PA(14:1(9Z)/18:2(9Z,12Z)); PG(14:1(9Z)/18:2(9Z,12Z)); PGP(14:1(9Z)/18:2(9Z,12Z)); Phosphate; Pyrophosphate; Water

## References
PMID 21676256, PMID 22409430, PMID 21985965, PMID 10731132, PMID 12537568, PMID 12537572